One subsystem of KBase model GCF_000016525.1, a genome-scale metabolic model of Methanobrevibacter smithii ATCC 35061: 18 reactions.
The model file names no subsystems; reactions are grouped by the subsystem or pathway that their identifiers have in BiGG, VMH, KEGG or MetaCyc, so a group may be only a fragment of its pathway.

reaction | equation | compartment | EC | gene rule | PMID
(R)-3-Hydroxytetradecanoly-[acyl-carrier-protein]:UDP-N-acetyl-glucosamine 3-O-(3-hydroxytetradecanoyl)transferase | UDP-N-acetylglucosamine + H+ + HMA → UDP-3-O-(beta-hydroxymyristoyl)-N-acetylglucosamine + ACP | cytosol | 2.3.1.129 | - | -
UDP-3-O-[(3R)-3-hydroxymyristoyl]-N-acetylglucosamine amidohydrolase | H2O + UDP-3-O-(beta-hydroxymyristoyl)-N-acetylglucosamine → Acetate + UDP-3-O-(beta-hydroxymyristoyl)-D-glucosamine | cytosol | 3.5.1.108 | - | -
(3R)-3-hydroxymyristoyl-[acyl-carrier protein]:UDP-3-O-[(3R)-3-hydroxymyristoyl]-alpha-D-glucosamine N-acetyltransferase | UDP-3-O-(beta-hydroxymyristoyl)-D-glucosamine + HMA → UDP-2,3-bis(3-hydroxytetradecanoyl)glucosamine + ACP | cytosol | 2.3.1.191 | - | -
UDP-2,3-bis[(3R)-3-hydroxymyristoyl]-alpha-D-glucosamine 2,3-bis[(3R)-3-hydroxymyristoyl]-beta-D-glucosaminyl 1-phosphate phosphohydrolase | H2O + UDP-2,3-bis(3-hydroxytetradecanoyl)glucosamine → 2 H+ + UMP + Lipid X | cytosol | 3.6.1.54 | - | -
UDP-2,3-bis(3-hydroxytetradecanoyl)glucosamine:2,3-bis-(3-hydroxytetradecanoyl)-alpha-D-glucosaminyl-1-phosphate 2,3-bis(3-hydroxytetradecanoyl)-glucosaminyltransferase | UDP-2,3-bis(3-hydroxytetradecanoyl)glucosamine + Lipid X → UDP + Lipid A disaccharide | cytosol | 2.4.1.182 | - | -
ATP:2,3,2',3'-tetrakis(3-hydroxytetradecanoyl)-D-glucosaminyl-beta-D-1,6-glucosaminyl-alpha-phosphate 4-O'-phosphotransferase | ATP + Lipid A disaccharide → ADP + H+ + Lipid IV(A) | cytosol | 2.7.1.130 | - | -
CMP-3-deoxy-D-manno-oct-2-ulosonate:lipid IVA 3-deoxy-D-manno-oct-2-ulosonate transferase | CMP-KDO + Lipid IV(A) → CMP + H+ + KDO-lipid IV(A) | cytosol | 2.4.99.12 | - | -
CMP-3-deoxy-D-manno-oct-2-ulosonate:(KDO)-lipid IVA 3-deoxy-D-manno-oct-2-ulosonate transferase | CMP-KDO + KDO-lipid IV(A) → CMP + H+ + kdo2-lipid iva | cytosol | 2.4.99.13 | - | -
Endotoxin Synthesis (lauroyl transferase) | kdo2-lipid iva + Dodecanoyl-ACP → Lauroyl-KDO2-lipid IV(A) + ACP | cytosol | 2.3.1.-, 2.3.1.241 | - | -
Endotoxin Synthesis (myristoyl transferase) | Lauroyl-KDO2-lipid IV(A) + Myristoyl-ACP → kdo2-lipid a + ACP | cytosol | 2.3.1.- | - | -
D-glycero-beta-D-manno-heptose-7-phosphate aldose-ketose-isomerase | Sedoheptulose7-phosphate → D-Glycero-D-manno-heptose7-phosphate | cytosol | 5.3.1.28 | - | -
ATP:D-glycero-beta-D-manno-heptose 7-phosphate 1-phosphotransferase | ATP + D-Glycero-D-manno-heptose7-phosphate → ADP + H+ + D-Glycero-D-manno-heptose1-7-bisphosphate | cytosol | 2.7.1.167 | - | -
D-glycero-beta-D-manno-heptose 1,7-bisphosphate 7-phosphohydrolase | H2O + D-Glycero-D-manno-heptose1-7-bisphosphate → Phosphate + D-Glycero-D-manno-heptose1-phosphate | cytosol | 3.1.3.82 | - | -
ATP:D-glycero-beta-D-manno-heptose 1-phosphate adenylyltransferase | ATP + D-Glycero-D-manno-heptose1-phosphate → PPi + ADP-D-glycero-D-manno-heptose | cytosol | 2.7.7.70 | - | -
ADP-D-glycero-D-manno-heptose 6-epimerase | ADP-D-glycero-D-manno-heptose → ADP-L-glycero-D-manno-heptose | cytosol | 5.1.3.20 | - | -
phosphoenolpyruvate:D-arabinose-5-phosphate C-(1-carboxyvinyl)transferase (phosphate-hydrolysing, 2-carboxy-2-oxoethyl-forming) | H2O + Phosphoenolpyruvate + D-Arabinose5-phosphate → Phosphate + 3-Deoxy-D-manno-octulosonate8-phosphate | cytosol | 2.5.1.55, 4.1.2.16 | - | -
3-Deoxy-D-manno-octulosonate-8-phosphate 8-phosphohydrolase | H2O + 3-Deoxy-D-manno-octulosonate8-phosphate → Phosphate + KDO | cytosol | 3.1.3.45 | - | -
CTP:3-deoxy-D-manno-octulosonate cytidylyltransferase | CTP + KDO → PPi + H+ + CMP-KDO | cytosol | 2.7.7.38 | - | -

Subsystem: Lipopolysaccharide biosynthesis